A KEGG organism pathway
Organism: Mycolicibacterium smegmatis INHR2 (Prokaryotes > Bacteria > Actinomycetota > Mycolicibacterium)
The steps and any description are KEGG's general ones. This genome's genes are matched to them by orthology.

Reaction sequence 1 (genes listed for only part of it):
1) Toluene => Benzyl alcohol. Reaction R02550. No gene is listed for this step.
2) Benzyl alcohol => Benzaldehyde. Benzyl alcohol + NAD+ <=> Benzaldehyde + NADH + H+ (R01763, EC 1.1.1.90). Catalysed by aryl-alcohol dehydrogenase: LI98_10140, LI98_20060.
3) Benzaldehyde => Benzoate. Benzaldehyde + NAD+ + H2O <=> Benzoate + NADH + H+ (R01419, EC 1.2.1.28). Catalysed by benzaldehyde dehydrogenase (NAD): LI98_20660.

Further reactions:
  3-Hydroxybenzaldehyde => 3-Hydroxybenzoate. 3-Hydroxybenzaldehyde + NAD+ + H2O <=> 3-Hydroxybenzoate + NADH + H+ (R07667, EC 1.2.1.28). Catalysed by benzaldehyde dehydrogenase (NAD): LI98_20660.
  4-Hydroxybenzaldehyde => 4-Hydroxybenzoate. 4-Hydroxybenzaldehyde + NAD+ + H2O <=> 4-Hydroxybenzoate + NADH + H+ (R01293, EC 1.2.1.28). Catalysed by benzaldehyde dehydrogenase (NAD): LI98_20660.
  4-Methylcatechol => 3-Methyl-cis,cis-hexadienedioate. 4-Methylcatechol + Oxygen <=> 3-Methyl-cis,cis-hexadienedioate (R05299, EC 1.13.11.1). Catalysed by catechol 1,2-dioxygenase: LI98_09540.
  3-Chloro-2-methyldienelactone => 3-Chloro-2-methylmaleylacetate. 3-Chloro-2-methyldienelactone + H2O <=> 3-Chloro-2-methylmaleylacetate (R09220, EC 3.1.1.45). Catalysed by carboxymethylenebutenolidase: LI98_17720, LI98_13290, LI98_12160.
  2-Chloro-5-methyl-cis-dienelactone => 2-Chloro-5-methylmaleylacetate. 2-Chloro-5-methyl-cis-dienelactone + H2O <=> 2-Chloro-5-methylmaleylacetate (R09222, EC 3.1.1.45). Catalysed by carboxymethylenebutenolidase: LI98_17720, LI98_13290, LI98_12160.
  2-Chloro-5-methylmaleylacetate => 5-Methylmaleylacetate. 2-Chloro-5-methylmaleylacetate + NADH + H+ <=> 5-Methylmaleylacetate + NAD+ + Hydrochloric acid (R09223, EC 1.3.1.32). Catalysed by maleylacetate reductase: LI98_33175.
  5-Methylmaleylacetate => 2-Methyl-3-oxoadipate. 5-Methylmaleylacetate + NADH + H+ <=> 2-Methyl-3-oxoadipate + NAD+ (R09224, EC 1.3.1.32). Catalysed by maleylacetate reductase: LI98_33175.

The pathway described above: Toluene degradation - Mycolicibacterium smegmatis INHR2
KEGG pathway msh00623
Class: Metabolism > Xenobiotics biodegradation and metabolism
